SRR9222511.asm1 (Gibbons-Lab/2021_microbiome_course_data): NAD Metabolism
Organism: an organism or community that the file does not name
6 reactions and 6 genes.
The model file names no subsystems; reactions are grouped by the subsystem or pathway that their identifiers have in BiGG, VMH, KEGG or MetaCyc, so a group may be only a fragment of its pathway.

1. Deamino-NAD+ nucleotidohydrolase (DNADDP), EC 3.6.1.22, 3.6.1.9
   Deamino-NAD+ + H2O -> AMP + 2 H+ + Nicotinate D-ribonucleotide  (cytosol)
   Genes: k141_2092_122 or k141_2121_8

2. 5'-nucleotidase (NT5C), EC 3.1.3.-, 3.1.3.5
   H2O + Nicotinate D-ribonucleotide -> Nicotinate D-ribonucleoside + Phosphate  (cytosol)
   Genes: k141_1395_1 or k141_1494_164

3. Nicotinate-mononucleotide adenylyltransferase (NADS2), EC 6.3.5.1
   ATP + Deamino-NAD+ + L-Glutamine + H2O -> AMP + L-Glutamate + H+ + NAD+ + Diphosphate  (cytosol)
   Genes: k141_292_141

4. Nicotinamide ribonucleotide phosphohydrolase (NMNHYD), EC 3.1.3.-, 3.1.3.5
   H2O + NMN -> Phosphate + N Ribosylnicotinamide  (cytosol)
   Genes: k141_1395_1 or k141_1494_164

5. Purine nucleoside phosphorylase (PNP), EC 2.4.2.1
   Phosphate + N Ribosylnicotinamide <-> H+ + Nicotinamide + Alpha-D-Ribose 1-phosphate  (cytosol)
   Genes: k141_1647_2

6. Nucleotide phosphatase (NP1), EC 2.4.2.1
   H+ + Nicotinate + Alpha-D-Ribose 1-phosphate -> Nicotinate D-ribonucleoside + Phosphate  (cytosol)
   Genes: k141_1647_2

Genes: k141_2092_122, k141_2121_8, k141_292_141, k141_1395_1, k141_1494_164, k141_1647_2